biotin biosynthesis from 8-amino-7-oxononanoate II in an organism or community that the file does not name
Subsystem of 2_gapfilling_blastp (AuReMe/MeneVal), a genome-scale metabolic model of an organism or community that the file does not name. It holds 3 reactions and 3 genes.

1. Putative dethiobiotin synthetase
   (7R,8S)-diaminononanoate + CO2 + ATP → dethiobiotin + phosphate + ADP + 3 H+  (cytosol)
   Genes: (c1984) or (c0858)

2. Biotin synthase
   S-adenosyl-L-methionine + a sulfurated + dethiobiotin + 2 a reduced [2Fe-2S] ferredoxin + H+ → an unsulfurated + 4,5-secobiotin + 5'-deoxyadenosine + L-methionine + 2 an oxidized [2Fe-2S] ferredoxin  (cytosol)
   Genes: c0855

3. Biotin synthase
   S-adenosyl-L-methionine + 4,5-secobiotin → biotin + 5'-deoxyadenosine + L-methionine + H+  (cytosol)
   Genes: c0855

Genes: c1984, c0858, c0855